salidroside biosynthesis in an organism or community that the file does not name
Subsystem of L_lactis_3A (DriesClose/Validation-PaRMMoSaHN), a genome-scale metabolic model of an organism or community that the file does not name. It holds 35 reactions and 6 genes.

1. Ethanol:NAD+ oxidoreductase (rxn00543_c0), EC 1.1.1.1
   NAD + Ethanol <-> H+ + NADH + Acetaldehyde  (cytosol)
   Genes: EABAIN_11850
   KEGG R00754; MetaNetX MNXR95725

2. Glycerol:NAD+ oxidoreductase (rxn00763_c0), EC 1.1.1.1
   NAD + Glycerol <-> H+ + NADH + D-Glyceraldehyde  (cytosol)
   Genes: EABAIN_01540 or EABAIN_01890 or EABAIN_10490 or EABAIN_11850
   KEGG R01036; MetaNetX MNXR95709

3. Retinol:NAD+ oxidoreductase (rxn01530_c0), EC 1.1.1.1
   NAD + Retinol <-> H+ + NADH + Retinal  (cytosol)
   Genes: EABAIN_00310 or EABAIN_11850
   KEGG R02124; MetaNetX MNXR103439

4. Tryptamine:oxygen oxidoreductase(deaminating)(flavin-containing) (rxn01564_c0), EC 1.4.3.4, 1.4.3.9
   H2O + O2 + Tryptamine -> NH3 + H2O2 + Indoleacetaldehyde  (cytosol)
   Genes: EABAIN_01290
   KEGG R02173; MetaNetX MNXR104952

5. Propane-1,3-diol:NAD+ 1-oxidoreductase (rxn01710_c0), EC 1.1.1.1
   H+ + NADH + Propanal <-> NAD + Optal  (cytosol)
   Genes: EABAIN_11850
   KEGG R02377; MetaNetX MNXR95727

6. Tyramine:oxygen oxidoreductase(deaminating)(flavin-containing) (rxn01715_c0), EC 1.4.3.4, 1.4.3.9
   H2O + O2 + Tyramine -> NH3 + H2O2 + 4-Hydroxyphenylacetaldehyde  (cytosol)
   Genes: EABAIN_01290
   KEGG R02382; MetaNetX MNXR104996

7. 4-Hydroxyphenylethanol:NAD+ oxidoreductase (rxn02996_c0), EC 1.1.1.1
   NAD + Tyrosol <-> H+ + NADH + 4-Hydroxyphenylacetaldehyde  (cytosol)
   Genes: EABAIN_11850
   KEGG R04304; MetaNetX MNXR108795

8. Aminoacetone:oxygen oxidoreductase(deaminating)(flavin-containing) (rxn01833_c0), EC 1.4.3.4, 1.4.3.9
   H2O + O2 + Aminoacetone -> NH3 + H2O2 + 2-Oxopropanal  (cytosol)
   Genes: EABAIN_01290
   KEGG R02529; MetaNetX MNXR95149

9. 4-[(1R)-2-Amino-1-hydroxyethyl]-1,2-benzenediol:oxygen oxidoreductase(deaminating)(flavin-containing) (rxn01836_c0), EC 1.4.3.4, 1.4.3.9
   H2O + O2 + Arterenol -> NH3 + H2O2 + 3,4-Dihydroxymandelaldehyde  (cytosol)
   Genes: EABAIN_01290
   KEGG R02532; MetaNetX MNXR94988

10. 3,4-Dihydroxyphenylethyleneglycol:NAD+ oxidoreductase (rxn03333_c0), EC 1.1.1.1
   NAD + 3,4-Dihydroxyphenylethyleneglycol <-> H+ + NADH + 3,4-Dihydroxymandelaldehyde  (cytosol)
   Genes: EABAIN_11850
   KEGG R04880; MetaNetX MNXR94833

11. Phenylethylalcohol:NAD+ oxidoreductase (rxn01902_c0), EC 1.1.1.1
   NAD + 2-phenylethanol <-> H+ + NADH + alpha-Tolualdehyde  (cytosol)
   Genes: EABAIN_11850
   KEGG R02611; MetaNetX MNXR95722

12. Phenethylamine:oxygen oxidoreductase (deaminating) (rxn01903_c0), EC 1.4.3.4, 1.4.3.9
   H2O + O2 + Phenethylamine -> NH3 + H2O2 + alpha-Tolualdehyde  (cytosol)
   Genes: EABAIN_01290
   KEGG R02613; MetaNetX MNXR102461

13. 5-Hydroxytryptamine:oxygen oxidoreductase(deaminating)(flavin-containing) (rxn02081_c0), EC 1.4.3.4, 1.4.3.9
   H2O + O2 + Serotonin -> NH3 + H2O2 + 5-Hydroxyindoleacetaldehyde  (cytosol)
   Genes: EABAIN_01290
   KEGG R02908; MetaNetX MNXR95082

14. 4-[(1R)-1-Hydroxy-2-(methylamino)ethyl]-1,2-benzenediol:oxygen oxidoreductase(deaminating)(flavin-containing) (rxn02087_c0), EC 1.4.3.4, 1.4.3.9
   H2O + O2 + L-Adrenaline -> H2O2 + Methanamine + 3,4-Dihydroxymandelaldehyde  (cytosol)
   Genes: EABAIN_01290
   KEGG R02919; MetaNetX MNXR107825

15. N-Acetylputrescine:oxygen oxidoreductase(deaminating)(flavin-containing) (rxn02826_c0), EC 1.4.3.4, 1.4.3.9
   H2O + O2 + N-Acetylputrescine -> NH3 + H2O2 + N4-Acetylaminobutanal  (cytosol)
   Genes: EABAIN_01290
   KEGG R04025; MetaNetX MNXR95900

16. 4-(2-Aminoethyl)-1,2-benzenediol:oxygen oxidoreductase(deaminating)(flavin-containing) (rxn02993_c0), EC 1.4.3.4, 1.4.3.9
   H2O + O2 + Dopamine -> NH3 + H2O2 + Protocatechuatealdehyde  (cytosol)
   Genes: EABAIN_01290
   KEGG R04300; MetaNetX MNXR94989

17. N-Methylhistamine:oxygen oxidoreductase (deaminating) (copper-containing) (rxn03195_c0), EC 1.4.3.4, 1.4.3.9
   H2O + O2 + 3-Methylhistamine -> NH3 + H2O2 + Methylimidazoleacetaldehyde  (cytosol)
   Genes: EABAIN_01290
   KEGG R04674; MetaNetX MNXR109037

18. rxn03282 (rxn03282_c0), EC 1.1.1.1
   NAD + 5beta-Cholestane-3alpha,7alpha,26-triol <-> H+ + NADH + 3alpha,7alpha-Dihydroxy-5beta-cholestan-26-al  (cytosol)
   Genes: EABAIN_11850
   KEGG R04805; MetaNetX MNXR109129

19. 3-Methoxytyramine:oxygen oxidoreductase (deaminating) (copper-containing) (rxn03342_c0), EC 1.4.3.4, 1.4.3.9
   H2O + O2 + 3-Methoxytyramine -> NH3 + H2O2 + 3-Methoxy-4-hydroxyphenylacetaldehyde  (cytosol)
   Genes: EABAIN_01290
   KEGG R04890; MetaNetX MNXR94931

20. L-Normetanephrine:oxygen oxidoreductase (deaminating) (copper-containing) (rxn03345_c0), EC 1.4.3.4, 1.4.3.9
   H2O + O2 + L-Normetanephrine -> NH3 + H2O2 + 3-Methoxy-4-hydroxyphenylglycolaldehyde  (cytosol)
   Genes: EABAIN_01290
   KEGG R04893; MetaNetX MNXR109198

21. L-Metanephrine:oxygen oxidoreductase (deaminating) (flavin-containing) (rxn03346_c0), EC 1.4.3.4, 1.4.3.9
   H2O + O2 + L-Metanephrine -> H2O2 + Methanamine + 3-Methoxy-4-hydroxyphenylglycolaldehyde  (cytosol)
   Genes: EABAIN_01290
   KEGG R04894; MetaNetX MNXR109199

22. 3-Hydroxykynurenamine:oxygen oxidoreductase(deaminating)(flavin-containing) (rxn03358_c0), EC 1.4.3.4, 1.4.3.9
   O2 + 3-Hydroxykynurenamine -> NH3 + H2O2 + Quinoline-4,8-diol  (cytosol)
   Genes: EABAIN_01290
   KEGG R04907; MetaNetX MNXR94907

23. 5-Hydroxykynurenamine:oxygen oxidoreductase(deaminating)(flavin-containing) (rxn03359_c0), EC 1.4.3.4, 1.4.3.9
   O2 + 5-Hydroxykynurenamine -> NH3 + H2O2 + Quinoline-4,6-diol  (cytosol)
   Genes: EABAIN_01290

24. 3-Methylbutanol:NAD(P) oxidoreductase (rxn03955_c0), EC 1.1.1.1
   NAD + Isoamyl alcohol <-> H+ + NADH + 3-Methylbutanal  (cytosol)
   Genes: EABAIN_11850
   MetaNetX MNXR95720

25. 1-hydroxymethylnaphthalene:NAD+ oxidoreductase (rxn04726_c0), EC 1.1.1.1
   NAD + 1-Naphthalenemethanol <-> H+ + NADH + 1-Naphthaldehyde  (cytosol)
   Genes: EABAIN_11850
   KEGG R06917; MetaNetX MNXR110642

26. (2-naphthyl)methanol:NAD+ oxidoreductase (rxn04736_c0), EC 1.1.1.1
   NAD + (2-Naphthyl)methanol <-> H+ + NADH + 2-Naphthaldehyde  (cytosol)
   Genes: EABAIN_11850
   KEGG R06927; MetaNetX MNXR110652

27. Trichloroethanol:NAD+ oxidoreductase (rxn04908_c0), EC 1.1.1.1
   H+ + NADH + Chloral hydrate -> H2O + NAD + Trichloroethanol  (cytosol)
   Genes: EABAIN_11850
   KEGG R07105; MetaNetX MNXR110813

28. alcophosphamide:NAD+ oxidoreductase (rxn11809_c0), EC 1.1.1.1
   H+ + NADH + Aldophosphamide <-> NAD + Alcophosphamide  (cytosol)
   Genes: EABAIN_11850
   KEGG R08281; MetaNetX MNXR111836

29. 2-phenyl-1,3-propanediol monocarbamate:NAD+ oxidoreductase (rxn11834_c0), EC 1.1.1.1
   NAD + 2-Phenyl-1,3-propanediol monocarbamate <-> H+ + NADH + 3-Carbamoyl-2-phenylpropionaldehyde  (cytosol)
   Genes: EABAIN_11850
   KEGG R08306; MetaNetX MNXR111858

30. 4-hydroxy-5-phenyltetrahydro-1,3-oxazin-2-one:NAD+ oxidoreductase (rxn11838_c0), EC 1.1.1.1
   NAD + 4-Hydroxy-5-phenyltetrahydro-1,3-oxazin-2-one <-> H+ + NADH + 5-Phenyl-1,3-oxazinane-2,4-dione  (cytosol)
   Genes: EABAIN_11850
   KEGG R08310; MetaNetX MNXR111862

31. didemethylcitalopram:oxygen oxidoreductase(deaminating)(flavin-containing) (rxn11875_c0), EC 1.4.3.4, 1.4.3.9
   H2O + O2 + Didemethylcitalopram -> NH3 + H2O2 + Citalopram aldehyde  (cytosol)
   Genes: EABAIN_01290
   KEGG R08348; MetaNetX MNXR97217

32. Citalopram:oxygen oxidoreductase(deaminating)(flavin-containing) (rxn12038_c0), EC 1.4.3.4, 1.4.3.9
   H2O + O2 + Citalopram -> H2O2 + Citalopram aldehyde + (CH3)2NH  (cytosol)
   Genes: EABAIN_01290
   KEGG R08346; MetaNetX MNXR111897

33. Demethylcitalopram:oxygen oxidoreductase(deaminating)(flavin-containing) (rxn12039_c0), EC 1.4.3.4, 1.4.3.9
   H2O + O2 + Demethylcitalopram -> H2O2 + Methanamine + Citalopram aldehyde  (cytosol)
   Genes: EABAIN_01290
   KEGG R08347; MetaNetX MNXR111898

34. trans-3-Chloro-2-propene-1-ol:NAD+ oxidoreductase (rxn14054_c0), EC 1.1.1.1
   NAD + trans-3-Chloro-2-propene-1-ol <-> H+ + NADH + 3-Chloroallyl aldehyde  (cytosol)
   Genes: EABAIN_11850
   KEGG R05233; MetaNetX MNXR109409

35. cis-3-Chloro-2-propene-1-ol:NAD+ oxidoreductase (rxn14089_c0), EC 1.1.1.1
   NAD + cis-3-Chloro-2-propene-1-ol <-> H+ + NADH + cis-3-Chloroallyl aldehyde  (cytosol)
   Genes: EABAIN_11850
   KEGG R05234; MetaNetX MNXR109410